Burkholderia.gladioli_16_model (LanCong07/maize): Purine metabolism
Organism: Burkholderia gladioli
3 reactions and 1 gene.
The model file names no subsystems; reactions are grouped by the subsystem or pathway that their identifiers have in BiGG, VMH, KEGG or MetaCyc, so a group may be only a fragment of its pathway.

1. DGTP:pyruvate 2-O-phosphotransferase, cytosol (AGPOP), EC 2.7.1.40
   DGDP + H+ + Phosphoenolpyruvate -> DGTP + Pyruvate  (cytosol)
   Genes: bin1_fa_85

2. ANTDR
   ATP + Reduced FMN -> DATP + FMN C17H19N4O9P + H2O  (cytosol)

3. ATAH_1
   Allantoate + H2O <-> (-)-Ureidoglycolate + Urea  (cytosol)